model_lpl_bit (BioSystemsUM/merlinv4_paper): Purine and Pyrimidine Biosynthesis
Organism: Lactiplantibacillus plantarum WCFS1
20 reactions and 25 genes.
The model file names no subsystems; reactions are grouped by the subsystem or pathway that their identifiers have in BiGG, VMH, KEGG or MetaCyc, so a group may be only a fragment of its pathway.

reaction | equation | compartment | EC | gene rule | PMID
h_c + orot5p_c → co2_c + ump_c | Orotidine 5'-phosphate + H+ -> CO2 + UMP | cytosol | 4.1.1.23 | lp_2698 | -
dhor__S_c + h2o_c ⇌ cbasp_c + h_c | H2O + (S)-Dihydroorotate <-> H+ + N-Carbamoyl-L-aspartate | cytosol | 3.5.2.3 | lp_2702 | -
atp_c + gln__L_c + h2o_c + utp_c → adp_c + ctp_c + glu__L_c + 2.0 h_c + pi_c | UTP + ATP + H2O + L-Glutamine -> 2 H+ + CTP + L-Glutamate + Phosphate + ADP | cytosol | 6.3.4.2 | lp_0481 | -
atp_c + gln__L_c + h2o_c + xmp_c → amp_c + glu__L_c + gmp_c + 2.0 h_c + ppi_c | ATP + Xanthosine 5'-phosphate + H2O + L-Glutamine -> AMP + Diphosphate + 2 H+ + L-Glutamate + GMP | cytosol | 6.3.5.2 | lp_0914 | -
gmp_c + 2.0 h_c + nadph_c → imp_c + nadp_c + nh4_c | 2 H+ + NADPH + GMP -> NADP+ + Ammonium + IMP | cytosol | 1.7.1.7 | lp_3194 or lp_3271 | -
h2o_c + imp_c ⇌ fprica_c | H2O + IMP <-> 5-Formamido-1-(5-phospho-D-ribosyl)imidazole-4-carboxamide | cytosol | 3.5.4.10, 2.1.2.3 | lp_2720 | -
10fthf_c + aicar_c ⇌ fprica_c + thf_c | 5-Amino-1-(5-Phospho-D-ribosyl)imidazole-4-carboxamide + 10-Formyltetrahydrofolate <-> 5-Formamido-1-(5-phospho-D-ribosyl)imidazole-4-carboxamide + 5,6,7,8-Tetrahydrofolate | cytosol | 2.1.2.3 | lp_2720 | -
10fthf_c + gar_c ⇌ fgam_c + h_c + thf_c | 10-Formyltetrahydrofolate + N1-(5-Phospho-D-ribosyl)glycinamide <-> N2-Formyl-N1-(5-phospho-D-ribosyl)glycinamide + H+ + 5,6,7,8-Tetrahydrofolate | cytosol | 2.1.2.2 | lp_2721 | -
asp__L_c + gtp_c + imp_c → dcamp_c + gdp_c + 2.0 h_c + pi_c | L-Aspartate + IMP + GTP -> GDP + 2 H+ + N6-(1,2-Dicarboxyethyl)-AMP + Phosphate | cytosol | 6.3.4.4 | lp_3270 | -
dcamp_c ⇌ amp_c + fum_c | N6-(1,2-Dicarboxyethyl)-AMP <-> AMP + Fumarate | cytosol | 4.3.2.2 | lp_3269 | -
25aics_c ⇌ aicar_c + fum_c | (S)-2-[5-Amino-1-(5-phospho-D-ribosyl)imidazole-4-carboxamido]succinate <-> Fumarate + 5-Amino-1-(5-Phospho-D-ribosyl)imidazole-4-carboxamide | cytosol | 4.3.2.2 | lp_3269 | -
datp_c + gmp_c ⇌ dadp_c + gdp_c | DATP + GMP <-> GDP + DADP | cytosol | 2.7.4.8 | lp_1612 | -
asp__L_c + cbp_c → cbasp_c + h_c + pi_c | L-Aspartate + Carbamoyl phosphate -> H+ + N-Carbamoyl-L-aspartate + Phosphate | cytosol | 2.1.3.2 | lp_2703 | -
5aizc_c + asp__L_c + atp_c → 25aics_c + adp_c + h_c + pi_c | L-Aspartate + ATP + 5-amino-1-(5-phospho-D-ribosyl)imidazole-4-carboxylate -> H+ + Phosphate + (S)-2-[5-Amino-1-(5-phospho-D-ribosyl)imidazole-4-carboxamido]succinate + ADP | cytosol | 6.3.2.6 | lp_2727 | -
r5p_c + ura_c ⇌ h2o_c + psd5p_c | Alpha-D-Ribose 5-phosphate + Uracil <-> H2O + Pseudouridine 5 phosphate | cytosol | - | lp_0963 or lp_1888 or lp_1319 or lp_1076 or lp_2032 or lp_2221 or lp_1781 or lp_2653 | -
r5p_c + ura_c → h2o_c + psd5p_c | Alpha-D-Ribose 5-phosphate + Uracil -> H2O + Pseudouridine 5 phosphate | cytosol | - | lp_0963 or lp_1888 or lp_1319 or lp_1076 or lp_2032 or lp_2221 or lp_1781 or lp_2653 | -
dhor__S_c + o2_c → h2o2_c + orot_c | O2 + (S)-Dihydroorotate -> Orotate + Hydrogen peroxide | cytosol | 1.3.99.11 | lp_2699 | -
orot5p_c + ppi_c ⇌ orot_c + prpp_c | Diphosphate + Orotidine 5'-phosphate <-> Orotate + 5-Phospho-alpha-D-ribose 1-diphosphate | cytosol | 2.4.2.10 | lp_2697 | -
gln__L_c + h2o_c + prpp_c → glu__L_c + ppi_c + pram_c | H2O + L-Glutamine + 5-Phospho-alpha-D-ribose 1-diphosphate -> Diphosphate + L-Glutamate + 5-Phospho-beta-D-ribosylamine | cytosol | 2.4.2.14 | lp_2723 | -
atp_c + gly_c + pram_c ⇌ adp_c + gar_c + h_c + pi_c | ATP + 5-Phospho-beta-D-ribosylamine + Glycine <-> H+ + Phosphate + ADP + N1-(5-Phospho-D-ribosyl)glycinamide | cytosol | 6.3.4.13 | lp_2719 | -